Organism: Rattus norvegicus
Category: Metabolic

## Steps
1. NADH + Dihydroxyacetone phosphate + Hydrogen Ion => NAD + Glycerol 3-phosphate; catalysed by Glycerol-3-phosphate dehydrogenase [NAD(+)], cytoplasmic (Gpd1l)
2. Myristoleoyl-CoA + Glycerol 3-phosphate => Coenzyme A + LPA(14:1(9Z)/0:0); catalysed by Glycerol-3-phosphate acyltransferase 2, mitochondrial (Gpat2)
3. Transport: LPA(14:1(9Z)/0:0) [Mitochondrial Outer Membrane] => LPA(14:1(9Z)/0:0) [Endoplasmic Reticulum Membrane]
4. Eicosanoyl-CoA + LPA(14:1(9Z)/0:0) => Coenzyme A + PA(14:1(9Z)/20:0); catalysed by 1-acylglycerol-3-phosphate O-acyltransferase 1
5. PA(14:1(9Z)/20:0) + Water => DG(14:1(9Z)/20:0/0:0) + Phosphate; catalysed by Lipin 2
6. Gondoyl-CoA + DG(14:1(9Z)/20:0/0:0) => TG(14:1(9Z)/20:0/20:1(11Z)) + Coenzyme A; catalysed by Diacylglycerol O-acyltransferase (Dgat1)

## Linked pathways
Glycolysis via Dihydroxyacetone phosphate

## Proteins
Glycerol-3-phosphate dehydrogenase [NAD(+)] (Gpd1l, D3ZAP9); Glycerol-3-phosphate acyltransferase 2, mitochondrial (Gpat2, D3ZI76); 1-acylglycerol-3-phosphate O-acyltransferase 1; Lipin 2; Diacylglycerol O-acyltransferase 1 (Dgat1, Q9ERM3)

## Metabolites
Coenzyme A; DG(14:1(9Z)/20:0/0:0); Dihydroxyacetone phosphate; Eicosanoyl-CoA; Glycerol 3-phosphate; Gondoyl-CoA; Hydrogen Ion; LPA(14:1(9Z)/0:0); Myristoleoyl-CoA; NAD; NADH; PA(14:1(9Z)/20:0); Phosphate; TG(14:1(9Z)/20:0/20:1(11Z)); Water

## Description
A triglyceride (TG, triacylglycerol, TAG, or triacylglyceride) is an ester derived from glycerol and three fatty acids. Triglycerides are the main constituents of body fat in humans and other animals, as well as vegetable fat. They are also present in the blood to enable the bidirectional transference of adipose fat and blood glucose from the liver, and are a major component of human skin oils (Wikipedia). De novo biosynthesis of triglycerides is also known as the phosphatidic acid pathway, and it is mainly associated with the liver and adipose tissue. All membrane-localized enzymes are coloured dark green in the image. First, dihydroxyacetone phosphate (or glycerone phosphate) from glycolysis is used by the cytosolic enzyme glycerol-3-phosphate dehydrogenase [NAD(+)] to synthesize sn-glycerol 3-phosphate. Second, the mitochondrial outer membrane enzyme glycerol-3-phosphate acyltransferase esterifies an acyl-group to the sn-1 position of sn-glycerol 3-phosphate to form 1-acyl-sn-glycerol 3-phosphate (lysophosphatidic acid or LPA). The next three steps are localized to the endoplasmic reticulum membrane. The enzyme 1-acyl-sn-glycerol-3-phosphate acyltransferase converts LPA into phosphatidic acid (1,2-diacyl-sn-glycerol 3-phosphate) by esterifying an acyl-group to the sn-2 position of the glycerol backbone. Next, magnesium-dependent phosphatidate phosphatase catalyzes the conversion of phosphatidic acid into diacylglycerol. Last, the enzyme diacylglycerol O-acyltransferase synthesizes triacylglycerol from diacylglycerol and a fatty acyl-CoA.

Pathway: De Novo Triacylglycerol Biosynthesis TG(14:1(9Z)/20:0/20:1(11Z)) (SMP0088604, PW089623)